One subsystem of Path2Models BMID000000142514, a genome-scale metabolic model of Corynebacterium pseudotuberculosis 267: 35 reactions and 31 genes.
The model assigns no subsystems; reactions are grouped by the KEGG pathway of their KEGG reaction, so a group may be only a fragment of its pathway. Arrows are two-way because the pipeline did not curate directions.

reaction | equation | compartment | EC | gene rule | PMID
D-fructose-1,6-bisphosphate D-glyceraldehyde-3-phosphate-lyase (glycerone-phosphate-forming) | D-fructofuranose 1,6-bisphosphate(4-) <-> D-glyceraldehyde 3-phosphate + glycerone phosphate | intracellular | 4.1.2.13 | Cp267_1932 | -
D-glyceraldehyde-3-phosphate:NAD+ oxidoreductase (phosphorylating) | H(+) + NADH(2-) + 3-phosphonato-D-glyceroyl phosphate(4-) <-> D-glyceraldehyde 3-phosphate + NAD(+) + phosphate | intracellular | 1.2.1.12, 1.2.1.13, 1.2.1.59 | Cp267_0725 or Cp267_1158 | -
D-glyceraldehyde-3-phosphate aldose-ketose-isomerase | glycerone phosphate <-> D-glyceraldehyde 3-phosphate | intracellular | 5.3.1.1 | Cp267_1156 | -
D-glyceraldehyde-3-phosphate:NADP+ oxidoreductase (phosphorylating) | H(+) + 3-phosphonato-D-glyceroyl phosphate(4-) + NADPH <-> NADP(+) + D-glyceraldehyde 3-phosphate + phosphate | intracellular | 1.2.1.13, 1.2.1.59 | Cp267_0725 or Cp267_1158 | -
Ethanol:NADP+ oxidoreductase | H(+) + NADPH + acetaldehyde <-> ethanol + NADP(+) | intracellular | 1.1.1.1, 1.1.1.184, 1.1.1.191, 1.1.1.2, 1.1.1.21, 1.1.1.215, 1.1.1.263, 1.1.1.265, 1.1.1.283, 1.1.1.71, 1.1.1.72, 1.1.1.79, 1.1.1.91 | Cp267_1963 | -
ethanol:NAD+ oxidoreductase | H(+) + NADH(2-) + acetaldehyde <-> ethanol + NAD(+) | intracellular | 1.1.1.1, 1.1.1.6, 1.1.1.71, 1.1.1.78 | Cp267_1963 | -
ethanol:cytochrome c oxidoreductase | 2 H(+) + 2 ferrocytochrome c + acetaldehyde <-> 2 ferricytochrome c + ethanol | intracellular | 1.1.2.8 | Cp267_1963 | -
ethanol:cytochrome c oxidoreductase | 2 H(+) + 2 a reduced cytochrome cL + acetaldehyde <-> ethanol + 2 Cytochrome cL | intracellular | 1.1.2.7 | Cp267_1963 | -
(S)-Lactate:NAD+ oxidoreductase | H(+) + NADH(2-) + pyruvate <-> (S)-lactate + NAD(+) | intracellular | 1.1.1.27 | Cp267_0316 or Cp267_2066 | -
enzyme N6-(dihydrolipoyl)lysine:NAD+ oxidoreductase | H(+) + NADH(2-) + Enzyme N6-(lipoyl)lysine <-> dihydrolipoylprotein + NAD(+) | intracellular | 1.8.1.4 | Cp267_0254 or Cp267_0493 or Cp267_1495 or Cp267_1562 | -
acetyl-CoA:enzyme N6-(dihydrolipoyl)lysine S-acetyltransferase | dihydrolipoylprotein + acetyl-CoA(4-) <-> CoA + [Dihydrolipoyllysine-residue acetyltransferase] S-acetyldihydrolipoyllysine | intracellular | 2.3.1.12 | Cp267_0254 or Cp267_0493 or Cp267_1562 | -
R03270 | H(+) + [Dihydrolipoyllysine-residue acetyltransferase] S-acetyldihydrolipoyllysine + Thiamine diphosphate <-> 2-Hydroxyethyl-ThPP + Enzyme N6-(lipoyl)lysine | intracellular | 1.2.4.1 | Cp267_1562 or Cp267_0254 or Cp267_0493 | -
pyruvate:thiamin diphosphate acetaldehydetransferase (decarboxylating) | H(+) + H(+) + pyruvate + Thiamine diphosphate <-> CO(2) + 2-Hydroxyethyl-ThPP | intracellular | 1.2.4.1, 2.2.1.6, 4.1.1.1 | Cp267_1562 or Cp267_0927 or Cp267_0254 or Cp267_0493 | -
GTP:oxaloacetate carboxy-lyase (adding GTP;phosphoenolpyruvate-forming) | H(+) + oxaloacetate + GTP <-> CO(2) + GDP(2-) + phosphoenolpyruvate | intracellular | 4.1.1.32 | Cp267_2016 or Cp267_1155 | -
ITP:oxaloacetate carboxy-lyase (adding ITP; phosphoenolpyruvate-forming) | H(+) + CO(2) + phosphoenolpyruvate + IDP <-> ITP(3-) + oxaloacetate | intracellular | 4.1.1.32, 4.1.1.49 | Cp267_2016 or Cp267_1155 | -
ATP:oxaloacetate carboxy-lyase (transphosphorylating;phosphoenolpyruvate-forming) | CO(2) + ADP + phosphoenolpyruvate <-> ATP + oxaloacetate | intracellular | 4.1.1.49 | Cp267_1155 or Cp267_2016 | -
pyruvate:ferredoxin 2-oxidoreductase (CoA-acetylating) | H(+) + CO(2) + reduced ferredoxin + acetyl-CoA(4-) <-> CoA + oxidized ferredoxin + pyruvate | intracellular | 1.2.7.-, 1.2.7.1 | Cp267_0254 or Cp267_0266 or Cp267_0493 or Cp267_1562 | -
ATP:pyruvate 2-O-phosphotransferase | pyruvate + ATP <-> H(+) + ADP + phosphoenolpyruvate | intracellular | 2.7.1.40 | Cp267_1404 or Cp267_1653 | -
2-phospho-D-glycerate hydro-lyase (phosphoenolpyruvate-forming) | H2O + phosphoenolpyruvate <-> 2-phospho-D-glycerate | intracellular | 4.2.1.11 | Cp267_0747 | -
2-Phospho-D-glycerate 2,3-phosphomutase | 3-phospho-D-glycerate <-> 2-phospho-D-glycerate | intracellular | 5.4.2.1, 5.4.2.4 | Cp267_0272 or Cp267_1552 or Cp267_1639 or Cp267_2053 | -
ATP:D-fructose-6-phosphate 1-phosphotransferase | H(+) + D-fructofuranose 1,6-bisphosphate(4-) + ADP <-> ATP + beta-D-fructofuranose 6-phosphate(2-) | intracellular | 2.7.1.11 | Cp267_0915 or Cp267_0772 | -
D-Fructose-1,6-bisphosphate 1-phosphohydrolase | H2O + D-fructofuranose 1,6-bisphosphate(4-) <-> beta-D-fructofuranose 6-phosphate(2-) + phosphate | intracellular | 3.1.3.11 | Cp267_0772 or Cp267_0915 | -
alpha-D-Glucose 6-phosphate ketol-isomerase | beta-D-fructofuranose 6-phosphate(2-) <-> alpha-D-glucose 6-phosphate(2-) | intracellular | 5.3.1.9 | Cp267_0668 | -
alpha-D-Glucose 1-phosphate 1,6-phosphomutase | alpha-D-glucose 6-phosphate(2-) <-> alpha-D-glucose 1-phosphate(2-) | intracellular | 5.4.2.10, 5.4.2.2, 5.4.2.5, 5.4.2.6, 5.4.2.8 | Cp267_1758 | -
alpha-D-Glucose 6-phosphate ketol-isomerase | alpha-D-glucose 6-phosphate(2-) <-> beta-D-glucose 6-phosphate(2-) | intracellular | 5.1.3.15, 5.3.1.9 | Cp267_0668 or Cp267_2150 | -
D-glucose-6-phosphate aldose-ketose-isomerase | beta-D-fructofuranose 6-phosphate(2-) <-> beta-D-glucose 6-phosphate(2-) | intracellular | 5.3.1.9 | Cp267_0668 | -
ATP:beta-D-glucose 6-phosphotransferase | H(+) + beta-D-glucose 6-phosphate(2-) + ADP <-> beta-D-glucose + ATP | intracellular | 2.7.1.1, 2.7.1.2 | Cp267_1474 or Cp267_2139 or Cp267_1262 | -
Polyphosphate:D-glucose 6-phosphotransferase | beta-D-glucose + an oligophosphate <-> an oligophosphate + beta-D-glucose 6-phosphate(2-) | intracellular | 2.7.1.63 | Cp267_1262 or Cp267_1474 or Cp267_2139 | -
Polyphosphate:D-glucose 6-phosphotransferase | an oligophosphate + alpha-D-glucose <-> an oligophosphate + alpha-D-glucose 6-phosphate(2-) | intracellular | 2.7.1.63 | Cp267_1262 or Cp267_1474 or Cp267_2139 | -
ATP:alpha-D-glucose 6-phosphotransferase | H(+) + alpha-D-glucose 6-phosphate(2-) + ADP <-> ATP + alpha-D-glucose | intracellular | 2.7.1.1, 2.7.1.2 | Cp267_1474 or Cp267_2139 or Cp267_1262 | -
alpha-D-Glucose 6-phosphate phosphohydrolase | H2O + alpha-D-glucose 6-phosphate(2-) <-> phosphate + alpha-D-glucose | intracellular | 3.1.3.9 | Cp267_1262 or Cp267_1474 or Cp267_2139 | -
ADP:D-glucose 6-phosphotransferase | H(+) + AMP + alpha-D-glucose 6-phosphate(2-) <-> ADP + alpha-D-glucose | intracellular | 2.7.1.147 | Cp267_1262 or Cp267_1474 or Cp267_2139 | -
ADP:D-glucose 6-phosphotransferase | H(+) + AMP + beta-D-glucose 6-phosphate(2-) <-> beta-D-glucose + ADP | intracellular | 2.7.1.147 | Cp267_1262 or Cp267_1474 or Cp267_2139 | -
ADP:D-fructose-6-phosphate 1-phosphotransferase | H(+) + AMP + D-fructofuranose 1,6-bisphosphate(4-) <-> ADP + beta-D-fructofuranose 6-phosphate(2-) | intracellular | 2.7.1.146 | Cp267_0772 or Cp267_0915 | -
ATP:3-phospho-D-glycerate 1-phosphotransferase | 3-phosphonato-D-glyceroyl phosphate(4-) + ADP <-> 3-phospho-D-glycerate + ATP | intracellular | 2.7.2.3 | Cp267_1157 | -

Subsystem: Glycolysis / Gluconeogenesis